One subsystem of AGORA2 Escherichia coli PA40, a genome-scale metabolic model of Escherichia coli PA40, version 2.01: 570 reactions and 105 genes.

- ATP + H2O -> ADP + H+ + phosphate in the cytosol. Demand for ATP, Cytosolic, no gene assigned.
- -> DNA replication in the cytosol. DNA replication, encoded by BE99_RS02950 and BE99_RS23355 and unknown genes and BE99_RS06220 and BE99_RS01780 and BE99_RS06435 and BE99_RS10180 and BE99_RS02410 and BE99_RS02960 and BE99_RS17175 and BE99_RS21675 and BE99_RS15840 and BE99_RS02945 and BE99_RS09340 and BE99_RS06365 and BE99_RS20930 and unknown genes and (BE99_RS17820 or BE99_RS28980 or BE99_RS01050).
- -> Protein biosynthesis in the cytosol. Protein biosynthesis, encoded by BE99_RS06225 and BE99_RS05760 and BE99_RS08415 and BE99_RS05025 and BE99_RS05135 and BE99_RS02940 and BE99_RS03455 and BE99_RS05180 and BE99_RS05090 and BE99_RS05060 and BE99_RS13905 and BE99_RS09385 and BE99_RS05070 and BE99_RS13515 and BE99_RS05165 and BE99_RS05465 and BE99_RS01530 and BE99_RS08430 and BE99_RS05065 and (BE99_RS22565 or BE99_RS05155) and BE99_RS05145 and BE99_RS05125 and BE99_RS05115 and BE99_RS19610 and BE99_RS20920 and unknown gene and BE99_RS05110 and BE99_RS05655 and BE99_RS0125250 and BE99_RS23430 and BE99_RS05050 and BE99_RS08885 and BE99_RS05075 and BE99_RS00320 and BE99_RS03790 and BE99_RS0128245 and BE99_RS24865 and BE99_RS05055 and BE99_RS03795 and BE99_RS05140 and BE99_RS24115 and BE99_RS01525 and unknown gene and BE99_RS05100 and BE99_RS03460 and BE99_RS00325 and BE99_RS05210 and BE99_RS05085 and BE99_RS05130 and BE99_RS05460 and BE99_RS05160 and BE99_RS13520 and BE99_RS05020 and BE99_RS00330 and BE99_RS05120 and BE99_RS23335 and BE99_RS19400 and BE99_RS13525 and unknown gene and BE99_RS11130 and BE99_RS01520 and BE99_RS05105 and BE99_RS05095 and BE99_RS12765 and BE99_RS04850 and BE99_RS05660 and BE99_RS0126300 and BE99_RS12715 and BE99_RS05080 and (BE99_RS18405 or BE99_RS22560 or BE99_RS01775) and (BE99_RS07075 or BE99_RS00685) and unknown gene and BE99_RS21385 and BE99_RS05170 and BE99_RS08075 and BE99_RS13510 and BE99_RS13505.
- -> RNA transcription in the cytosol. RNA transcription, encoded by BE99_RS08600 and BE99_RS05175 and BE99_RS06270 and BE99_RS01510 and BE99_RS06215 and unknown gene and BE99_RS01515 and BE99_RS09725 and BE99_RS08425 and BE99_RS02935 and unknown gene and BE99_RS05740 and unknown gene.
Boundary reactions, cytosol, leaves the system: 4-Hydroxy-benzyl alcohol; 5-deoxyribose; 5-Methylthio-D-ribose; S-Adenosyl-4-methylthio-2-oxobutanoate; glycolaldehyde; Hydroquinone; Sodium; Biotin; 5-Deoxyadenosine; glycine betaine; KDO(2)-lipid IV(A) with laurate; [ThiS protein].
Boundary reactions, cytosol, both ways: 4,5-dihydroxy-2,3-pentanedione; Produced biomass; Peptidoglycan polymer (n-1 subunits); 5,6-Dimethylbenzimidazole; Sulfur; Thiocarboxy-[ThiS protein].
Boundary reactions, extracellular space, both ways: 1,5-Diaminopentane; 1-hydroxy S-ibuprofen; 1-hydroxy S-ibuprofen-glucuronide; 1-OH-midazolam-glucuronide; 1-OH-midazolam; 2-Dehydro-3-deoxy-D-gluconate; 2-Demethylmenaquinone 8; 2-hydroxy-atorvastatin-acid / ortho-hydroxy-atorvastatin acid; 2-hydroxy-atorvastatin-acyl-glucuronide; 2-hydroxy-atorvastatin-lactone / ortho-hydroxy-atorvastatin lactone; 2-hydroxy-atorvastatin-lactone-glucuronide; 2-hydroxy-S-ibuprofen; 2-hydroxy S-ibuprofen-glucuronide; 2-Oxobutanoate; 2-Hydroxycarbamazepine; 2-Hydroxy Carbamazepine Glucuronide; 2-Hydroxymetronidazole; 2-Hydroxymetronidazole Glucuronide; L-dopa; 3-hydroxy S-ibuprofen; 3-hydroxy S-ibuprofen-glucuronide; 3-methoxy-acetaminophen; 3-Hydroxycarbamazepine; 3-Hydroxy Carbamazepine Glucuronide; 3-Hydroxydesloratadine; 3-Hydroxydesloratadine Glucuronide; 3-Hydroxy N-Desethylamiodarone (3-Hydroxy_MDEA) (M8); 3-Hydroxy N-Desethylamiodarone Glucuronide (3-Hydroxy_MDEA_Glc) (M15); 3-Hydroxymorphinan; 3-Hydroxymorphinan O-Glucuronide; 4-Aminobutanoate; 4-Aminobenzoate; 4-Dehydroxytempol; 4-Dehydroxytempol 1-O-Glucuronide; 4-OH-midazolam-glucuronide; 4-Hydroxydiclofenac; 4-Hydroxydiclofenac Glucuronide; 4-Hydroxybenzyl Ketoprofen; 4-Hydroxybenzyl Ketoprofen Glucuronide; 4-Hydroxy Levamisole (M1); 4-Hydroxy Levamisole Glucuronide; 4-Hydroxymethamphetamine; 4-Hydroxymethamphetamine Glucuronide; 4-Hydroxypropanolol; 4-Hydroxypropranolol Glucuronide; 4-Hydroxytriazolam; 4-Hydroxy Triazolam Glucuronide; 4-Hydroxyvoriconazole; 4-Hydroxyvoriconazole Glucuronide; 4-OH-midazolam; 5-Aminosalicylic Acid (Mesalamine); 5-Fluorouracil; 5-Methyltetrahydrofolate; 5-Hydroxy-Sulfapyridine; 5-Hydroxy-Sulfapyridine-O-Glucuronide; 5-hydroxy-fluvastatin; 5-hydroxy-fluvastatin-glucuronide; 6-beta-OH-gliclazide; 6-beta-OH-gliclazide-glucuronide; 6-hydroxy-fluvastatin; 6-hydroxy-fluvastatin-glucuronide; 7-Aminoclonazepam; 7-beta-OH-gliclazide; 7-beta-OH-gliclazide-glucuronide; 7-Dehydrochenodeoxycholate; 3alpha,12alpha-Dihydroxy-7-oxo-5beta-cholanate; 7-hydroxy-Efavirenz; 7-hydroxy-Efavirenz Glucuronide; 8,14-Dihydroxyefavirenz; 8,14-Dihydroxyefavirenz Glucuronide; 8-hydroxy-Efavirenz; 8-hydroxy-Efavirenz Glucuronide; chenodeoxycholate; L-cysteate(1-); N-Hydroxylated Phenacetin; N-Hydroxylated Phenacetin Glucuronide; R-6-Hydroxywarfarin; R-6-Hydroxywarfarin Glucuronate; R-7-Hydroxywarfarin; R-7-Hydroxy Warfarin Glucuronate; R-8-Hydroxywarfarin; R-8-Hydroxywarfarin Glucuronate; S-4-Hydroxywarfarin; S-4-Hydroxywarfarin Glucuronate; S-6-Hydroxywarfarin; S-6-Hydroxywarfarin Glucuronate; Acetate; N-Acetyl-5-Aminosalicylic Acid; Acetyl 4-Aminobenzoylglycine; Acetyl 4-Aminobenzoylglycine Glucuronide; Acetaldehyde; N-acetyl-D-glucosamine; N-Acetylisoniazid; acetaminophen/ paracetamol; Acetaminophen Glucuronide; Acetaminophen glucuronide; Adenosine; Adenosylcobalamin; 2-Oxoglutarate; D-alanine; L-alanine; L-alanyl-L-aspartate; L-alanyl-L-glutamine; L-alanyl-L-glutamate; L-alanylglycine; L-alanyl-L-histidine; L-alanyl-L-leucine; L-alanyl-L-threonine; Allantoin; 4-Hydroxyalprazolam; 4-Hydroxyalprazolam Glucuronide; Alpha-Hydroxyalprazolam; Alpha-Hydroxyalprazolam Glucuronide; Desmethylalfentanil (AM14); Desmethylalfentanil Glucuronide (AM14 Glucuronide); AM1c (cyclosporine); AM1c-glucuronide (cyclosporine); N-(4-Hydroxyphenyl)Propanamide (AM5); N-(4-Hydroxyphenyl)Propanamide Glucuronide (AM5 Glucuronide); Desmethylnoralfentanil (AM6); Desmethylnoralfentanil Glucuronide (AM6 Glucuronide); Amiodarone; Carboxylamiodarone (M12); Carboxylamiodarone Glucuronide (M19); Amiodarone Glucuronide (M16); 4-Aminobenzoylglycine; 4-Aminobenzoylglycine Glucuronide; Oxidation Product Of M3 M6; Amantadine M6 Glucuronide; 7-Amino Nitrozepam; L-arabinose; Arbutin; L-arginine; L-asparagine; arsenite; arsenate; L-aspartate; atorvastatin-acid; atorvastatin-acyl-glucuronide / G2; atorvastatin-ether-glucuronide -G1; atorvastatin-lactone; atorvastatin-lactone-ether-glucuronide / G3; (Bis-(P-Hydroxyphenyl)-Pyridyl-2-Methane; Bis-(P-Hydroxy-Phenyl)-Pyridyl-2-Methane Glucuronide; BILR 355; BILR M10; BILR M12; BILR M14; BILR M15; BILR M16.
Boundary reactions, extracellular space, both ways: BILR M7; Bosentan; Bosentan Glucuronide; Biotin; butanesulfonate; benzoate; Benzoic Acid Glucuronide; Benzamide; calcium(2+); S-carboxy ibuprofen; S-carboxy ibuprofen glucuronide; Cob(I)alamin; Cob(II)alamin; Carbamazepine; Carbamazepine Glucuronide; Cadmium; CD6168; CD6168 Glucuronide; L-cysteinylglycine; Chloramphenicol; Chloramphenicol 3-Glucuronide; Choline; Cholate; Citrate; Chloride; Celecoxib; Carboxycelecoxib; Carboxycelecoxib Glucuronide; Celecoxib Glucuronide; Clopidogrel Carboxylic Acid; Clopidogrel Acyl-Beta-D-Glucuronide; Carbon dioxide; Co2+; L-Carnitine; cerivastatin-M1; cerivastatin-M23; cytosine; crotonobetaine; Cu2+; cerivastatin-M1-glucuronide; cerivastatin-M23-glucuronide; Cyanate; Cytidine; Clonazepam; Deaminated Amiodarone (M5); Deaminated Amiodarone Glucuronide (M14); 2-deoxyadenosine; Diclofenac; Diclofenac Acyl Glucuronide; Deoxycytidine; Di-N-Desethylamiodarone (DDEA); Di-N-Desethylamiodarone Glucuronide Conjugate (DDEA_Glc); Desmethylastemizole; Desmethylastemozole Glucuronide; Gemcitabine; 2,2-Difluorodeoxyuridine; Deoxyguanosine; 2,3-dihydroxicinnamic acid; 3-(2,3-Dihydroxyphenyl)propanoate; Digoxin; Digoxin 16-Glucuronide; Deoxyinosine; Deleobuvir; Deleobuvir Glucuronide; Dimethylamine; Dimethyl sulfide; Dimethyl sulfoxide; 5-O-Desmethyl Donepezil; 6-O-Desmethyldonepezil; Donepezil Metabolite M11; Donepezil Metabolite M12; Donepezil Metabolite M13; Donepezil Metabolite M14; Donepezil Metabolite M9; Etravarine Dihydroxylated (M4, M5, M6); Etravarine Dihydroxylated Glucuronide; Dihydroxyvoriconazole; Dihydroxyvoriconazole Glucuronide; Dopamine; 2-deoxy-D-ribose; Deoxyuridine; Dextrorphan; Dextrorphan O-Glucuronide; Efavirenz; Efavirenz Glucuronide; Eltrombopag; Eltrombopag Glucuronide (M2); Eltrombopag M3 (Glucuronide Conjugate); Eltrombopag M4 (Glucuronide Conjugate); Estradiol c; 17beta-estradiol 3-glucosiduronic acid; Estriol c; 16-Glucuronide-estriol; Estrone cytosol; estrone 3-glucosiduronic acid; Ethanolamine; ethanesulfonate; Ethanol; Ezetimibe; Ezetimibe Glucuronide; formaldehyde; 5-Fluorocytosine; Fe2+; Fe3+; Ferrichrome; Folate; Formate; D-Fructose; D-Fructuronate; L-Fucose 1-phosphate; Fumarate; fluvastatin; fluvstatin-glucuronide; des-isopropyl-dihydro-fluvastatin-tetranor; des-isopropyl-dihydro-fluvastatin-tetranor-glucuronide; D-Glucose 6-phosphate; D-Galactose; D-Galactarate; D-Galactonate; galactitol; D-Galacturonate; D-Glucosamine; gamma-butyrobetaine; glucuronide-conjugate of 3-methoxy-acetaminophen; D-glucose; D-gluconate; D-glucarate(2-); D-glucuronate; L-glutamine; Galantamine; Galantamine Glucuronide; L-glutamate; Glycine; Glycyl-L-asparagine; Glycyl-L-aspartate; glycine betaine; Glycerol; Glycerol 3-phosphate; Gly-Cys; Glycyl-L-glutamine; Glycyl-L-glutamate; Glycylleucine; Glycyl-L-methionine; Glycylphenylalanine; Glycylproline; Glycyl-L-tyrosine; Gemfibrozil; Gemfibrozil 1-O-Beta-Glucuronide; Gemfibrozil M1 (4-Ring Hydroxylated Metabolite); Gemfibrozil M2 (Benzyl Alcohol Metabolite).
Boundary reactions, extracellular space, both ways: Gemfibrozil M3 (Benzoic Acid Metabolite); M3 Glucuronide; M2 Glucuronide; M1 Glucuronide; Guanosine; glucuronide-thiomethyl-acetaminophen conjugate; proton; Hydrogen; Water; Hexadecanoate (n-C16:0); hexanesulfonate; Hg2+; L-histidine; Hesperetin; Hesperetin 3,7-Diglucuronide; Hesperetin 3-O-Glucuronide (Aglycone Of Hesperidin); Hesperetin 3-O-Sulfate; Hesperetin 3-O-Glucuronide 7-Sulfate; Hesperetin 7-O-Glucuronide (Aglycone Of Hesperidin); Hesperetin 7-O-Sulfate; Hesperetin 7-O-Glucuronide 3-Sulfate; Hypoxanthine; ibuprofen-S; ibuprofen acyl glucuronide; L-Idonate; L-isoleucine; Indomethacin; Indomethacin Glucuronide; indole-3-acetate; Indole; Inosine; Indinavir; Indanyl Glucuronide M1; Isethionic acid; Isoniazid; Isosorbide 5-Mononitrate; Isosorbide 5-Mononitrate 2-Beta-D-Glucuronide; potassium; Ketoprofen (2-(3-Benzoylphenyl)Propionic Acid); Ketoprofen Glucuronide; D-lactate; L-lactate; Lactulose; Lactose; L-leucine; Losartan-E3174/ losartan-M6; Losartan; Losartan-N1-glucuronide; Losartan-M4 (glucuronide derivative); Losartan-N2-glucuronide / Losartan-M7; L-lysine; L-malate; Maltose; Maltohexaose; maltotriose; D-Mannose; D-Mannose 6-phosphate; mannotriose (beta-1,4); Midazolam; Midazolam Glucuronide; Midazolam-Glucuronide; Melibiose; methanol; D-Methionine; L-methionine; L-methionyl-L-alanine; L-methionine-R-sulfoxide; L-Methionine Sulfoxide; magnesium; Misonidazole; Misonidazole Glucuronide; Mn2+; D-Mannitol; 3-(n-Morpholino)Propanesulfonic Acid; Menaquinone 7; Menaquinone 8; Morphine; Morphine 3-Glucuronide; Morphine 6-Glucuronide; methanesulfonate; Metronidazole; Metronidazole Beta-D-Glucuronide; Sodium; Nicotinate; Nicotinamide; Nitrosochloramphenicol; Ammonium; NMN; Nitrite; Nitrate; Nisoldipine (M5); Nisoldipine (M5) Glucuronide; Norverapamil; Norverapamil Glucuronide; Nitrazepam, Benzalin, Neozepam; O2; octadecanoate (n-C18:0); O-Desmethylepigalantamine; O-Desmethylepigalantamine Glucuronide; O-Desmethylgalantamine; O-Desmethylgalantamine Glucuronide; Etravarine Monohydroxylated (M1, M2, M3); Etravarine Monohydroxylated Glucuronide (M7); P-Hydroxyphenobarbital; Phenobarbital O-Glucuronide; Ornithine; phenylacetate; Lead; p-Cresol; L-phenylalanine; Protoheme; p-hydroxyphenylpropionic acid; 3-(3-Hydroxyphenyl)Propionate Glucuronide; Phenacetin Glucuronide; hydrogenphosphate; Pimelate; (R)-Pantothenate; Propionate; Diphosphate; Phenylpropanoate; L-proline; Probenecid; Probenecid Acyl Beta-D-Glucuronide; Prontosil; Prontosil Glucuronide; Propranolol; Propranolol Glucuronide; Paroxetine Mi; Paroxetine Mii; Paroxetine Mii Glucuronide; Paroxetine Mi Glucuronide; Putrescine; pitavastatin; pitavastatin-glucuronide; pravastatin; pravastatin glucuronide; Pyridoxamine; Pyridoxal; Pyridoxine; Ubiquinone-8; R406; Lactam N-Glucuronide Of R406; R529; Glucuronide R529; R788 (Fostamatinib); Regorafenib; regorafenib-N-ß-glucuronide; Repaglinide; Repaglinide Acyl-Beta-D-Glucuronide; D-ribose.
Boundary reactions, extracellular space, both ways: Riboflavin; SKF 104557 (N-Despropyl Ropinirole); SKF 104557 Carbamyl Glucuronide; SKF 96990; SKF 96990 Glucuronide; Hydroxy Ropinirole; SKF 89124 Glucuronide; rosuvastatin; rosuvastatin-glucuronide; Salicin; Sb-611855 (Intermediate Of M3); Sb_Y (Intermediate Of M4); D-glucitol; SCH 488128; SCH 57871; SCH 57871 Glucuronide; selenate; selenite; D-serine; L-serine; Nw 1689 (N-Dealkylated Safinamide); Nw 1689 Acyl Glucuronide; Sulfathiazole; Sulfathiazole Glucuronide; Siroheme; simvastatin-acyl-glucuronide; 2-Sulfamoylacetylphenol; 2-Sulfamoylacetylphenol Glucuronide; simvastatin dihydroxy acid form; SN-38; SN38 glucuronide; sulfate; Spermidine; Sulfinpyrazone; Sulfinpyrazone Glucuronide; Sulfinpyrazone Sulfone; Sulfinpyrazone Sulfone Glucuronide; Sitagliptin; Sitagliptin M3 (Ether Glucuronide Conjugate Of A Hydroxylated Derivative); Sitagliptin M4 (N-Carbomyl Glucuronide Conjugate); Succinate; Sucrose; sulfoacetate; D-Tagaturonate; N-(2-Methyl-3-Chlorophenyl)-Anthranilic Acid; Taurine; Troglitazone; Troglitazone Glucuronide; 5,6,7,8-Tetrahydrofolate; Thiamin; L-threonine; thiomethyl-sulphoxide-conjugate-acetaminophen; Thymidine; Tolfenamic Acid; Tolfenamic Acid 1A; Tolfenamic Acid 1B; Tolfenamic Acid 1X; Tolfenamic Acid 2; Tolfenamic Acid 2A; Tolfenamic Acid 3; Tolfenamic Acid 4; N-(2-Hydroxymethyl-3-Chlorophenyl)-Anthranilic Acid; N-(2-Hydroxymethyl-3-Chloro-4-Hydroxyphenyl)-Anthranilic Acid; N-(2-Formyl-3-Chlorophenyl) Anthranilic Acid; N-(2-Methyl-3- Chloro-4-Hydroxyphenyl)-Anthranilic Acid; Tolfenamic Acid M4A; N-(2-Methyl-3-Chloro-5-Hydroxyphenyl)-Anthranilic Acid; Tolfenamic Acid M5A; Tolfenamic Acid M5B; N-(2-Carboxy-3-Chlorophenyl)-Anthranilic Acid; N-(2-Methyl-3-Chloro-4-Metoxyphenyl)-Anthranilic Acid; Telmisartan; Telmisartan Glucuronide; trimethylamine; thiomethyl-conjugate-acetaminophen; Trimethylamine N-oxide; Tolcapone; Tolcapone N-Acetyl Amino Metabolite; Tolcapone N-Acetyl Amino Glucuronide; Tolcapone Amine Derivative; Tolcapone Amine Glucuronide; Tolcapone 3-Beta-D-Glucuronide; Tempol 1-O-Glucuronide And 4-O-Glucoside; Tempol 4-O-Glucoside; Tempol 4-O-Glucuronide; Tempol Hydroxylamine; Trehalose; L-tryptophan; thiomethyl-sulphoxide-acetaminophen-glucuronide; thiosulfate(2-); tetradecanoate (n-C14:0); L-tyrosine; uracil; Uridine; L-valine; Xanthine; aldehydo-D-xylose; Zinc.

Genes: BE99_RS02950, BE99_RS23355, BE99_RS06220, BE99_RS01780, BE99_RS06435, BE99_RS10180, BE99_RS02410, BE99_RS02960, BE99_RS17175, BE99_RS21675, BE99_RS15840, BE99_RS02945, BE99_RS09340, BE99_RS06365, BE99_RS20930, BE99_RS17820, BE99_RS28980, BE99_RS01050, BE99_RS06225, BE99_RS05760, BE99_RS08415, BE99_RS05025, BE99_RS05135, BE99_RS02940, BE99_RS03455, BE99_RS05180, BE99_RS05090, BE99_RS05060, BE99_RS13905, BE99_RS09385, BE99_RS05070, BE99_RS13515, BE99_RS05165, BE99_RS05465, BE99_RS01530, BE99_RS08430, BE99_RS05065, BE99_RS22565, BE99_RS05155, BE99_RS05145, BE99_RS05125, BE99_RS05115, BE99_RS19610, BE99_RS20920, BE99_RS05110, BE99_RS05655, BE99_RS0125250, BE99_RS23430, BE99_RS05050, BE99_RS08885, BE99_RS05075, BE99_RS00320, BE99_RS03790, BE99_RS0128245, BE99_RS24865, BE99_RS05055, BE99_RS03795, BE99_RS05140, BE99_RS24115, BE99_RS01525, BE99_RS05100, BE99_RS03460, BE99_RS00325, BE99_RS05210, BE99_RS05085, BE99_RS05130, BE99_RS05460, BE99_RS05160, BE99_RS13520, BE99_RS05020, BE99_RS00330, BE99_RS05120, BE99_RS23335, BE99_RS19400, BE99_RS13525, BE99_RS11130, BE99_RS01520, BE99_RS05105, BE99_RS05095, BE99_RS12765, BE99_RS04850, BE99_RS05660, BE99_RS0126300, BE99_RS12715, BE99_RS05080, BE99_RS18405, BE99_RS22560, BE99_RS01775, BE99_RS07075, BE99_RS00685, BE99_RS21385, BE99_RS05170, BE99_RS08075, BE99_RS13510, BE99_RS13505, BE99_RS08600, BE99_RS05175, BE99_RS06270, BE99_RS01510, BE99_RS06215, BE99_RS01515, BE99_RS09725, BE99_RS08425, BE99_RS02935, BE99_RS05740

Subsystem: Exchange/demand reaction